Parabacteroides_johnsonii (ChildrenGutMicrobialGEMs): Lysine biosynthesis
Organism: Parabacteroides johnsonii
8 reactions.

reaction | equation | compartment | EC | gene rule | PMID
rxn01974: LL-2,6-Diaminoheptanedioate 2-epimerase | LL-2,6-Diaminopimelate <-> meso-2,6-Diaminopimelate | cyrosol | 5.1.1.7 | - | -
rxn01991: meso-2,6-diaminoheptanedioate:NADP+ oxidoreductase (deaminating) | H2O + NADP + meso-2,6-Diaminopimelate <-> H+ + NADPH + NH3 + L-2-Amino-6-oxopimelate | cyrosol | 1.4.1.16 | - | -
rxn03012 | L-2-Amino-6-oxopimelate -> H+ + H2O + tetrahydrodipicolinate | cyrosol | 3.5.99.- | unknown gene | -
rxn03030: Acetyl-CoA:L-2,3,4,5-tetrahydrodipicolinate N2-acetyltransferase | H2O + Acetyl-CoA + tetrahydrodipicolinate <-> CoA + L-2-Acetamido-6-oxopimelate | cyrosol | 2.3.1.89 | - | -
rxn02011: UDP-N-acetylmuramoyl-L-alanyl-D-glutamate:meso-2,6- | ATP + meso-2,6-Diaminopimelate + UDP-N-acetylmuramoyl-L-alanyl-D-glutamate -> H+ + ADP + Phosphate + UDP-N-acetylmuramoyl-L-alanyl-D-gamma-glutamyl-meso-2-6-diaminopimelate | cyrosol | 6.3.2.13 | - | -
rxn03164: UDP-N-acetylmuramoyl-L-alanyl-D-glutamyl-meso-2,6- | ATP + UDP-N-acetylmuramoyl-L-alanyl-D-gamma-glutamyl-meso-2-6-diaminopimelate + Ala-Ala -> H+ + ADP + Phosphate + UDP-N-acetylmuramoyl-L-alanyl-D-glutamyl-6-carboxy-L-lysyl-D-alanyl- D-alanine | cyrosol | 6.3.2.10 | - | -
rxn00313: meso-2,6-Diaminoheptanedioate carboxy-lyase | H+ + meso-2,6-Diaminopimelate <-> CO2 + L-Lysine | cyrosol | 4.1.1.20 | - | -
rxn07441: LL-2,6-diaminoheptanedioate:2-oxoglutarate aminotransferase | 2-Oxoglutarate + LL-2,6-Diaminopimelate -> H+ + H2O + L-Glutamate + tetrahydrodipicolinate | cyrosol | 2.6.1.83 | - | -